Phenylalanine, tyrosine and tryptophan biosynthesis in Lactiplantibacillus plantarum ZJ316
Subsystem of Lactobacillus plantarum ZJ316 (Tjmoutinho/Lactobacillus), a genome-scale metabolic model of Lactiplantibacillus plantarum ZJ316. It holds 16 reactions and 15 genes.
The model file names no subsystems; reactions are grouped by the subsystem or pathway that their identifiers have in BiGG, VMH, KEGG or MetaCyc, so a group may be only a fragment of its pathway.

1. ATP:shikimate 3-phosphotransferase (rxn01739_c), EC 2.7.1.71
   ATP + Shikimate ⇌ ADP + H+ + 3-phosphoshikimate  (cytosol)
   Genes: 1284663_._3_._peg_._1964

2. Phosphoenolpyruvate:3-phosphoshikimate 5-O-(1-carboxyvinyl)-transferase (rxn02476_c), EC 2.5.1.19
   Phosphoenolpyruvate + 3-phosphoshikimate → Phosphate + 5-O--1-Carboxyvinyl-3-phosphoshikimate  (cytosol)

3. 5-O-(1-Carboxyvinyl)-3-phosphoshikimate phosphate-lyase (chorismate-forming) (rxn01255_c), EC 4.2.3.5
   5-O--1-Carboxyvinyl-3-phosphoshikimate → Phosphate + Chorismate  (cytosol)
   Genes: 1284663_._3_._peg_._1968

4. Chorismate pyruvate-lyase (amino-accepting) (rxn00727_c), EC 4.1.3.27
   L-Glutamine + Chorismate → Pyruvate + L-Glutamate + H+ + Anthranilate  (cytosol)
   Genes: 1284663_._3_._peg_._1625

5. N-(5-Phospho-D-ribosyl)anthranilate:pyrophosphate phosphoribosyl-transferase (rxn00791_c), EC 2.4.2.18
   Anthranilate + PRPP → PPi + H+ + N-5-phosphoribosyl-anthranilate  (cytosol)
   Genes: 1284663_._3_._peg_._1627

6. N-(5-Phospho-beta-D-ribosyl)anthranilate ketol-isomerase (rxn02508_c), EC 5.3.1.24
   N-5-phosphoribosyl-anthranilate ⇌ 1-(2-carboxyphenylamino)-1-deoxyribulose 5-phosphate  (cytosol)
   Genes: 1284663_._3_._peg_._1629

7. 1-(2-Carboxyphenylamino)-1-deoxy-D-ribulose-5-phosphate carboxy-lyase(cyclizing) (rxn02507_c), EC 4.1.1.48
   H+ + 1-(2-carboxyphenylamino)-1-deoxyribulose 5-phosphate → H2O + CO2 + Indoleglycerol phosphate  (cytosol)
   Genes: 1284663_._3_._peg_._1628

8. (1S,2R)-1-C-(indol-3-yl)glycerol 3-phosphate D-glyceraldehyde-3-phosphate-lyase (rxn01682_c), EC 4.1.2.8, 4.2.1.20
   Indoleglycerol phosphate ⇌ Glyceraldehyde3-phosphate + indol  (cytosol)
   Genes: 1284663_._3_._peg_._1630 and 1284663_._3_._peg_._1631

9. L-serine hydro-lyase (adding indole; L-tryptophan-forming) (rxn00474_c), EC 4.2.1.122, 4.2.1.20
   L-Serine + indol → H2O + L-Tryptophan  (cytosol)
   Genes: 1284663_._3_._peg_._1630 and 1284663_._3_._peg_._1631

10. chorismate pyruvate-lyase (amino-accepting; anthranilate-forming) (rxn00726_c), EC 4.1.3.27
   NH3 + Chorismate → H2O + Pyruvate + H+ + Anthranilate  (cytosol)
   Genes: 1284663_._3_._peg_._1625

11. Prephenate:NAD+ oxidoreductase(decarboxylating) (rxn01268_c), EC 1.3.1.12
   NAD + Prephenate → NADH + CO2 + p-hydroxyphenylpyruvate  (cytosol)
   Genes: 1284663_._3_._peg_._1965

12. Prephenate:NADP+ oxidoreductase(decarboxylating) (rxn01269_c), EC 1.3.1.13
   NADP + Prephenate → NADPH + CO2 + p-hydroxyphenylpyruvate  (cytosol)
   Genes: 1284663_._3_._peg_._1965

13. Shikimate:NADP+ 3-oxidoreductase (rxn01740_c), EC 1.1.1.25, 1.1.1.282
   NADP + Shikimate ⇌ NADPH + H+ + 3-Dehydroshikimate  (cytosol)
   Genes: 1284663_._3_._peg_._123 or 1284663_._3_._peg_._126 or 1284663_._3_._peg_._127

14. Phosphoenolpyruvate:D-erythrose-4-phosphate C-(1-carboxyvinyl)transferase (phosphate hydrolysing, 2-carboxy-2-oxoethyl-forming) (rxn01332_c), EC 2.5.1.54, 4.1.2.15
   H2O + Phosphoenolpyruvate + D-Erythrose4-phosphate → Phosphate + DAHP  (cytosol)
   Genes: 1284663_._3_._peg_._1105

15. 2-Dehydro-3-deoxy-D-arabino-heptonate 7-phosphate phosphate-lyase (cyclyzing) (rxn02212_c), EC 4.2.3.4
   DAHP → Phosphate + 5-Dehydroquinate  (cytosol)
   Genes: 1284663_._3_._peg_._1106

16. 3-Dehydroquinate hydro-lyase (rxn02213_c), EC 4.2.1.10
   5-Dehydroquinate → H2O + 3-Dehydroshikimate  (cytosol)
   Genes: 1284663_._3_._peg_._122